# Phospholipid Biosynthesis CL(14:0/18:1(9Z)/14:0/19:0cycw7) (SMP0647297)

Organism: Bacteroides sp. D22
Category: Metabolite Pathway / Metabolic
Propagated by homology from SMP0001063

## Summary
Phospholipids are membrane components in E. coli. The major phospholipids of E. coli are phosphatidylethanolamine, phosphatidylglycerol, and cardiolipin. All phospholipids contain sn-glycerol-3-phosphate esterified with fatty acids at the sn-1 and sn-2 positions. The reaction starts from a glycerone phosphate (dihydroxyacetone phosphate) produced in glycolysis. The glycerone phosphate is transformed into an sn-glycerol 3-phosphate (glycerol 3 phosphate) by NADPH-driven glycerol-3-phosphate dehydrogenase. sn-Glycerol 3-phosphate is transformed to a 1-acyl-sn-glycerol 3-phosphate (lysophosphatidic acid). This can be achieved by an sn-glycerol-3-phosphate acyltransferase that interacts either with a long-chain acyl-CoA or with an acyl-[acp]. The 1-acyl-sn-glycerol 3-phosphate is transformed into a 1,2-diacyl-sn-glycerol 3-phosphate (phosphatidic acid) through a 1-acylglycerol-3-phosphate O-acyltransferase. This compound is then converted into a CPD-diacylglycerol through a CTP phosphatidate cytididyltransferase. CPD-diacylglycerol can be transformed either into an L-1-phosphatidylserine or an L-1-phosphatidylglycerol-phosphate through a phosphatidylserine synthase or a phosphatidylglycerophosphate synthase, respectively. The L-1-phosphatidylserine transforms into L-1-phosphatidylethanolamine through a phosphatidylserine decarboxylase. On the other hand, L-1-phosphatidylglycerol-phosphate gets transformed into an L-1-phosphatidyl-glycerol through a phosphatidylglycerophosphatase. These 2 products combine to produce a cardiolipin and an ethanolamine. The L-1 phosphatidyl-glycerol can also interact with cardiolipin synthase resulting in a glycerol and a cardiolipin.

## Reactions among these elements
1. PG(14:0/19:0cycw7) + PG(14:0/18:1(9Z)) => Glycerol + CL(14:0/18:1(9Z)/14:0/19:0cycw7); catalysed by cardiolipin synthase
2. LysoPA(14:0/0:0) + Oleoyl-CoA => Coenzyme A + PA(14:0/18:1(9Z)); catalysed by 1-Acyl-sn-glycerol-3-phosphate acyltransferase
3. PA(14:0/18:1(9Z)) + Hydrogen Ion + Cytidine triphosphate => Pyrophosphate + CDP-DG(14:0/18:1(9Z)); catalysed by Phosphatidate cytidylyltransferase

## Proteins
Glycerol-3-phosphate dehydrogenase; 1-acyl-sn-glycerol-3-phosphate acyltransferase; Phosphatidate cytidylyltransferase; Cardiolipin synthase; CDP-diacylglycerol--serine O-phosphatidyltransferase; Phosphatidylglycerophosphatase A; Pyruvate dehydrogenase

## Genes in the diagram
HMPREF0106_00233, HMPREF0106_02216, HMPREF0106_04196, HMPREF0106_00746, HMPREF0106_00124, HMPREF0106_01978, HMPREF0106_04125, HMPREF0106_01148, HMPREF0106_03934, HMPREF0106_00717

## Metabolites
acyl-[acp] ; a holo-[acyl-carrier protein]; Carbon dioxide; CDP-DG(14:0/18:1(9Z)); CDP-DG(14:0/19:0cycw7); CL(14:0/18:1(9Z)/14:0/19:0cycw7); Coenzyme A; Cytidine monophosphate; Cytidine triphosphate; Dihydroxyacetone phosphate; Ethanolamine; Glycerol; Glycerol 3-phosphate; Hydrogen Ion; L-Serine; LysoPA(14:0/0:0); NADP; NADPH; Oleoyl-CoA; PA(14:0/18:1(9Z)); PE(14:0/18:1(9Z)); PG(14:0/18:1(9Z)); PG(14:0/19:0cycw7); PGP(14:0/19:0cycw7); Phosphate; Protein; PS(14:0/18:1(9Z)); Pyrophosphate; Tetradecanoyl-CoA ; Water